# Metabolic pathways - Sebaldella termitidis (part 3 of 6)
KEGG pathway str01100
Organism: Sebaldella termitidis (Prokaryotes > Bacteria > Fusobacteriota > Sebaldella)
Genes are placed on KEGG's reference pathway by orthology. The organism may not use every step.

[Reductive pentose phosphate cycle (Calvin cycle) (module M00165, partly present)]
11) Sedoheptulose 7-phosphate + D-Glyceraldehyde 3-phosphate <=> D-Ribose 5-phosphate + D-Xylulose 5-phosphate (R01641, EC 2.2.1.1). Catalysed by transketolase: Sterm_1467, Sterm_1468, Sterm_1547, Sterm_3364, Sterm_3365, Sterm_3765.
12) D-Ribose 5-phosphate <=> D-Ribulose 5-phosphate (R01056, EC 5.3.1.6). Catalysed by ribose 5-phosphate isomerase B: Sterm_0652, Sterm_2209, Sterm_3431.
13) From the product of step 11: D-Xylulose 5-phosphate <=> D-Ribulose 5-phosphate. D-Ribulose 5-phosphate <=> D-Xylulose 5-phosphate (R01529, EC 5.1.3.1). Catalysed by ribulose-phosphate 3-epimerase: Sterm_2043, Sterm_3837, Sterm_4126.
14) D-Ribulose 5-phosphate <=> D-Ribulose 1,5-bisphosphate. Reaction R01523. No gene is listed for this step.

[Cobalamin biosynthesis, cobyrinate a,c-diamide => cobalamin (module M00122, partly present)]
1) Cob(II)yrinate a,c diamide <=> Adenosyl cobyrinate a,c diamide. Reaction R12184. No gene is listed for this step.
2) Adenosyl cobyrinate a,c diamide <=> Adenosyl cobyrinate hexaamide. Adenosyl cobyrinate a,c diamide + 4 L-Glutamine + 4 ATP + 4 H2O <=> Adenosyl cobyrinate hexaamide + 4 L-Glutamate + 4 Orthophosphate + 4 ADP (R05225, EC 6.3.5.10). Catalysed by adenosylcobyric acid synthase: Sterm_1018.
3) Adenosyl cobyrinate hexaamide <=> Adenosyl cobinamide. ATP + Adenosyl cobyrinate hexaamide + (R)-1-Aminopropan-2-ol <=> ADP + Orthophosphate + Adenosyl cobinamide (R07302, EC 6.3.1.10). Catalysed by adenosylcobinamide-phosphate synthase: Sterm_1019.
4) Adenosyl cobinamide <=> Adenosyl cobinamide phosphate. Adenosyl cobinamide + ATP <=> Adenosyl cobinamide phosphate + ADP (R05221, EC 2.7.1.156). Catalysed by adenosylcobinamide kinase / adenosylcobinamide-phosphate guanylyltransferase: Sterm_1016. Alternatively: Adenosyl cobinamide + GTP <=> Adenosyl cobinamide phosphate + GDP (R06558, EC 2.7.1.156). Catalysed by adenosylcobinamide kinase / adenosylcobinamide-phosphate guanylyltransferase: Sterm_1016.
* Alternative to steps 3-4: Adenosyl cobyrinate hexaamide <=> Adenosyl cobinamide phosphate. Adenosyl cobyrinate hexaamide + D-1-Aminopropan-2-ol O-phosphate + ATP <=> Adenosyl cobinamide phosphate + ADP + Orthophosphate (R06529, EC 6.3.1.10). Catalysed by adenosylcobinamide-phosphate synthase: Sterm_1019.
5) Adenosyl cobinamide phosphate <=> Adenosine-GDP-cobinamide. Adenosyl cobinamide phosphate + GTP <=> Adenosine-GDP-cobinamide + Diphosphate (R05222, EC 2.7.7.62). Catalysed by adenosylcobinamide kinase / adenosylcobinamide-phosphate guanylyltransferase: Sterm_1016.
6) New starting compound: Dimethylbenzimidazole <=> N1-(5-Phospho-alpha-D-ribosyl)-5,6-dimethylbenzimidazole. Nicotinate D-ribonucleotide + Dimethylbenzimidazole <=> Nicotinate + N1-(5-Phospho-alpha-D-ribosyl)-5,6-dimethylbenzimidazole + H+ (R04148, EC 2.4.2.21). Catalysed by nicotinate-nucleotide--dimethylbenzimidazole phosphoribosyltransferase: Sterm_1025.
7) N1-(5-Phospho-alpha-D-ribosyl)-5,6-dimethylbenzimidazole <=> alpha-Ribazole. N1-(5-Phospho-alpha-D-ribosyl)-5,6-dimethylbenzimidazole + H2O <=> alpha-Ribazole + Orthophosphate (R04594, EC 3.1.3.73). Catalysed by alpha-ribazole phosphatase: Sterm_0998.
8) Adenosine-GDP-cobinamide + alpha-Ribazole <=> Cobamide coenzyme. Cobamide coenzyme + GMP <=> Adenosine-GDP-cobinamide + alpha-Ribazole (R05223, EC 2.7.8.26). Catalysed by adenosylcobinamide-GDP ribazoletransferase: Sterm_0999.

[Lysine biosynthesis, acetyl-DAP pathway, aspartate => lysine (module M00525, partly present)]
1) L-Aspartate <=> 4-Phospho-L-aspartate. Reaction R00480 (Sterm_2990, Sterm_3014), as in step 1 of module M00018.
2) 4-Phospho-L-aspartate <=> L-Aspartate 4-semialdehyde. Reaction R02291 (Sterm_2986), as in step 2 of module M00018.
3) L-Aspartate 4-semialdehyde <=> (2S,4S)-4-Hydroxy-2,3,4,5-tetrahydrodipicolinate. L-Aspartate 4-semialdehyde + Pyruvate <=> (2S,4S)-4-Hydroxy-2,3,4,5-tetrahydrodipicolinate + H2O (R10147, EC 4.3.3.7). Catalysed by 4-hydroxy-tetrahydrodipicolinate synthase: Sterm_2987.
4) (2S,4S)-4-Hydroxy-2,3,4,5-tetrahydrodipicolinate <=> 2,3,4,5-Tetrahydrodipicolinate. 2,3,4,5-Tetrahydrodipicolinate + NAD+ + H2O <=> (2S,4S)-4-Hydroxy-2,3,4,5-tetrahydrodipicolinate + NADH + H+ (R04198, EC 1.17.1.8). Catalysed by 4-hydroxy-tetrahydrodipicolinate reductase: Sterm_2977. Alternatively: 2,3,4,5-Tetrahydrodipicolinate + NADP+ + H2O <=> (2S,4S)-4-Hydroxy-2,3,4,5-tetrahydrodipicolinate + NADPH + H+ (R04199, EC 1.17.1.8). Catalysed by 4-hydroxy-tetrahydrodipicolinate reductase: Sterm_2977.
5) 2,3,4,5-Tetrahydrodipicolinate <=> N-Acetyl-L-2-amino-6-oxopimelate. 2,3,4,5-Tetrahydrodipicolinate + Acetyl-CoA + H2O <=> N-Acetyl-L-2-amino-6-oxopimelate + CoA (R04364, EC 2.3.1.89). Catalysed by tetrahydrodipicolinate N-acetyltransferase: Sterm_2976.
6) N-Acetyl-L-2-amino-6-oxopimelate <=> N6-Acetyl-LL-2,6-diaminoheptanedioate. Reaction R04467. No gene is listed for this step.
7) N6-Acetyl-LL-2,6-diaminoheptanedioate <=> LL-2,6-Diaminoheptanedioate. Reaction R02733. No gene is listed for this step.
8) LL-2,6-Diaminoheptanedioate <=> meso-2,6-Diaminoheptanedioate (R02735, EC 5.1.1.7). Catalysed by diaminopimelate epimerase: Sterm_2989.
9) meso-2,6-Diaminoheptanedioate <=> L-Lysine. meso-2,6-Diaminoheptanedioate <=> L-Lysine + CO2 (R00451, EC 4.1.1.20). Catalysed by diaminopimelate decarboxylase: Sterm_2991.

[Methionine biosynthesis, aspartate => homoserine => methionine (module M00017, partly present)]
1) L-Aspartate <=> 4-Phospho-L-aspartate. Reaction R00480 (Sterm_2990, Sterm_3014), as in step 1 of module M00018.
2) 4-Phospho-L-aspartate <=> L-Aspartate 4-semialdehyde. Reaction R02291 (Sterm_2986), as in step 2 of module M00018.
3) L-Aspartate 4-semialdehyde <=> L-Homoserine. Reaction R01773 (Sterm_3015), as in step 3 of module M00018. Alternatively: Reaction R01775 (Sterm_3015), as in step 3 of module M00018.
4) L-Homoserine <=> O-Succinyl-L-homoserine. Succinyl-CoA + L-Homoserine <=> CoA + O-Succinyl-L-homoserine (R01777, EC 2.3.1.46). Catalysed by homoserine O-succinyltransferase/O-acetyltransferase: Sterm_2171.
5) O-Succinyl-L-homoserine <=> L-Cystathionine. Reaction R03260. No gene is listed for this step.
6) From the product of step 3: L-Homoserine <=> O-Phospho-L-homoserine. Reaction R01771 (Sterm_2698), as in step 4 of module M00018.
7) O-Phospho-L-homoserine <=> L-Cystathionine. Reaction R13363. No gene is listed for this step.
8) L-Cystathionine <=> L-Homocysteine. L-Cystathionine + H2O <=> L-Homocysteine + Ammonia + Pyruvate (R01286, EC 4.4.1.13). Catalysed by cysteine-S-conjugate beta-lyase: Sterm_2969.
9) L-Homocysteine <=> L-Methionine. 5-Methyltetrahydrofolate + L-Homocysteine <=> Tetrahydrofolate + L-Methionine (R00946, EC 2.1.1.13). Catalysed by 5-methyltetrahydrofolate--homocysteine methyltransferase: Sterm_3081.

[C5 isoprenoid biosynthesis, non-mevalonate pathway (module M00096, partly present)]
1) D-Glyceraldehyde 3-phosphate + Pyruvate <=> 1-Deoxy-D-xylulose 5-phosphate. Pyruvate + D-Glyceraldehyde 3-phosphate <=> 1-Deoxy-D-xylulose 5-phosphate + CO2 (R05636, EC 2.2.1.7). Catalysed by 1-deoxy-D-xylulose-5-phosphate synthase: Sterm_0182.
2) 1-Deoxy-D-xylulose 5-phosphate <=> 2-C-Methyl-D-erythritol 4-phosphate. 2-C-Methyl-D-erythritol 4-phosphate + NADP+ <=> 1-Deoxy-D-xylulose 5-phosphate + NADPH + H+ (R05688, EC 1.1.1.267). Catalysed by 1-deoxy-D-xylulose-5-phosphate reductoisomerase: Sterm_0050.
3) 2-C-Methyl-D-erythritol 4-phosphate <=> 4-(Cytidine 5'-diphospho)-2-C-methyl-D-erythritol. 2-C-Methyl-D-erythritol 4-phosphate + CTP <=> 4-(Cytidine 5'-diphospho)-2-C-methyl-D-erythritol + Diphosphate (R05633, EC 2.7.7.60). Catalysed by 2-C-methyl-D-erythritol 4-phosphate cytidylyltransferase: Sterm_3654.
4) 4-(Cytidine 5'-diphospho)-2-C-methyl-D-erythritol <=> 2-Phospho-4-(cytidine 5'-diphospho)-2-C-methyl-D-erythritol. 4-(Cytidine 5'-diphospho)-2-C-methyl-D-erythritol + ATP <=> 2-Phospho-4-(cytidine 5'-diphospho)-2-C-methyl-D-erythritol + ADP (R05634, EC 2.7.1.148). Catalysed by 4-diphosphocytidyl-2-C-methyl-D-erythritol kinase: Sterm_0094.
5) 2-Phospho-4-(cytidine 5'-diphospho)-2-C-methyl-D-erythritol <=> 2-C-Methyl-D-erythritol 2,4-cyclodiphosphate. 2-Phospho-4-(cytidine 5'-diphospho)-2-C-methyl-D-erythritol <=> 2-C-Methyl-D-erythritol 2,4-cyclodiphosphate + CMP (R05637, EC 4.6.1.12). Catalysed by 2-C-methyl-D-erythritol 2,4-cyclodiphosphate synthase: Sterm_0232.
6) 2-C-Methyl-D-erythritol 2,4-cyclodiphosphate <=> 1-Hydroxy-2-methyl-2-butenyl 4-diphosphate. 2-C-Methyl-D-erythritol 2,4-cyclodiphosphate + 2 Reduced ferredoxin <=> 1-Hydroxy-2-methyl-2-butenyl 4-diphosphate + H2O + 2 Oxidized ferredoxin (R08689, EC 1.17.7.1). Catalysed by (E)-4-hydroxy-3-methylbut-2-enyl-diphosphate synthase: Sterm_0735. Alternatively: 1-Hydroxy-2-methyl-2-butenyl 4-diphosphate + H2O + Oxidized flavodoxin <=> 2-C-Methyl-D-erythritol 2,4-cyclodiphosphate + Reduced flavodoxin (R10859, EC 1.17.7.3). Catalysed by (E)-4-hydroxy-3-methylbut-2-enyl-diphosphate synthase: Sterm_0735.
7) 1-Hydroxy-2-methyl-2-butenyl 4-diphosphate <=> Isopentenyl diphosphate. 1-Hydroxy-2-methyl-2-butenyl 4-diphosphate + 2 Reduced ferredoxin + 2 H+ <=> Isopentenyl diphosphate + 2 Oxidized ferredoxin + H2O (R05884, EC 1.17.7.4). Catalysed by 4-hydroxy-3-methylbut-2-en-1-yl diphosphate reductase: Sterm_4093.
8) Isopentenyl diphosphate <=> Dimethylallyl diphosphate. Reaction R01123. No gene is listed for this step.

[KDO2-lipid A biosynthesis, Raetz pathway, LpxL-LpxM type (module M00060, partly present)]
1) UDP-N-acetyl-alpha-D-glucosamine <=> UDP-3-O-(3-hydroxytetradecanoyl)-N-acetylglucosamine. (3R)-3-Hydroxytetradecanoyl-[acyl-carrier protein] + UDP-N-acetyl-alpha-D-glucosamine <=> Acyl-carrier protein + UDP-3-O-(3-hydroxytetradecanoyl)-N-acetylglucosamine (R04567, EC 2.3.1.129). Catalysed by UDP-N-acetylglucosamine acyltransferase: Sterm_2351.
2) UDP-3-O-(3-hydroxytetradecanoyl)-N-acetylglucosamine <=> UDP-3-O-(3-hydroxytetradecanoyl)-D-glucosamine. UDP-3-O-(3-hydroxytetradecanoyl)-N-acetylglucosamine + H2O <=> UDP-3-O-(3-hydroxytetradecanoyl)-D-glucosamine + Acetate (R04587, EC 3.5.1.108). Catalysed by UDP-3-O-[3-hydroxymyristoyl] N-acetylglucosamine deacetylase: Sterm_2354.
3) UDP-3-O-(3-hydroxytetradecanoyl)-D-glucosamine <=> UDP-2,3-bis(3-hydroxytetradecanoyl)glucosamine. UDP-3-O-(3-hydroxytetradecanoyl)-D-glucosamine + (3R)-3-Hydroxytetradecanoyl-[acyl-carrier protein] <=> UDP-2,3-bis(3-hydroxytetradecanoyl)glucosamine + Acyl-carrier protein (R04550, EC 2.3.1.191). Catalysed by UDP-3-O-[3-hydroxymyristoyl] glucosamine N-acyltransferase: Sterm_0255.
4) UDP-2,3-bis(3-hydroxytetradecanoyl)glucosamine <=> Lipid X. UDP-2,3-bis(3-hydroxytetradecanoyl)glucosamine + H2O <=> UMP + Lipid X (R04549, EC 3.6.1.54). Catalysed by UDP-2,3-diacylglucosamine hydrolase: Sterm_2350.
5) UDP-2,3-bis(3-hydroxytetradecanoyl)glucosamine + Lipid X <=> Lipid A disaccharide. UDP-2,3-bis(3-hydroxytetradecanoyl)glucosamine + Lipid X <=> UDP + Lipid A disaccharide (R04606, EC 2.4.1.182). Catalysed by lipid-A-disaccharide synthase: Sterm_2349.
6) Lipid A disaccharide <=> 2,3,2'3'-Tetrakis(3-hydroxytetradecanoyl)-D-glucosaminyl-1,6-beta-D-glucosamine 1,4'-bisphosphate. ATP + Lipid A disaccharide <=> ADP + 2,3,2'3'-Tetrakis(3-hydroxytetradecanoyl)-D-glucosaminyl-1,6-beta-D-glucosamine 1,4'-bisphosphate (R04657, EC 2.7.1.130). Catalysed by tetraacyldisaccharide 4'-kinase: Sterm_2028.
7) 2,3,2'3'-Tetrakis(3-hydroxytetradecanoyl)-D-glucosaminyl-1,6-beta-D-glucosamine 1,4'-bisphosphate <=> 3-Deoxy-D-manno-octulosonyl-lipid IV(A). Reaction R04658. No gene is listed for this step.
8) 3-Deoxy-D-manno-octulosonyl-lipid IV(A) <=> KDO2-lipid IVA. Reaction R05074. No gene is listed for this step.
9) KDO2-lipid IVA <=> Lauroyl-KDO2-lipid IV(A). Dodecanoyl-[acyl-carrier protein] + KDO2-lipid IVA <=> Lauroyl-KDO2-lipid IV(A) + Acyl-carrier protein (R05146, EC 2.3.1.241). Catalysed by Kdo2-lipid IVA lauroyltransferase/acyltransferase: Sterm_2358, Sterm_2901.
10) Lauroyl-KDO2-lipid IV(A) <=> KDO2-lipid A. Reaction R05075. No gene is listed for this step.

[Pentose phosphate pathway (Pentose phosphate cycle) (module M00004, partly present)]
1) beta-D-Glucose 6-phosphate <=> D-Glucono-1,5-lactone 6-phosphate. Reaction R02736 or R10907. No gene is listed for this step.
2) D-Glucono-1,5-lactone 6-phosphate <=> 6-Phospho-D-gluconate. D-Glucono-1,5-lactone 6-phosphate + H2O <=> 6-Phospho-D-gluconate (R02035, EC 3.1.1.31). Catalysed by 6-phosphogluconolactonase: Sterm_0768.
3) 6-Phospho-D-gluconate <=> D-Ribulose 5-phosphate. Reaction R01528 or R10221. No gene is listed for this step.
4) D-Ribulose 5-phosphate <=> D-Xylulose 5-phosphate. Reaction R01529 (Sterm_2043, Sterm_3837, Sterm_4126), as in step 13 of module M00165.
5) From the product of step 3: D-Ribulose 5-phosphate <=> D-Ribose 5-phosphate. Reaction R01056 (Sterm_0652, Sterm_2209, Sterm_3431), as in step 12 of module M00165.
6) D-Ribose 5-phosphate + D-Xylulose 5-phosphate <=> Sedoheptulose 7-phosphate + D-Glyceraldehyde 3-phosphate. Reaction R01641 (Sterm_1467, Sterm_1468, Sterm_1547, Sterm_3364, Sterm_3365, Sterm_3765), as in step 11 of module M00165.
7) Sedoheptulose 7-phosphate + D-Glyceraldehyde 3-phosphate <=> D-Erythrose 4-phosphate + D-Fructose 6-phosphate. Reaction R08575. No gene is listed for this step.
8) D-Erythrose 4-phosphate + D-Xylulose 5-phosphate <=> D-Fructose 6-phosphate + D-Glyceraldehyde 3-phosphate. Reaction R01067 (Sterm_1467, Sterm_1468, Sterm_1547, Sterm_3364, Sterm_3365, Sterm_3765), as in step 7 of module M00165.
9) D-Fructose 6-phosphate <=> alpha-D-Glucose 6-phosphate. Reaction R13199 (Sterm_4130, Sterm_3005, Sterm_3011), as in step 2 of module M00001.
10) alpha-D-Glucose 6-phosphate <=> beta-D-Glucose 6-phosphate (R02739, EC 5.3.1.9). Catalysed by glucose-6-phosphate isomerase: Sterm_4130; glucose-6-phosphate isomerase, archaeal: Sterm_3005, Sterm_3011.

[Heme biosynthesis, plants and bacteria, glutamate => heme (module M00121, partly present)]
1) L-Glutamate <=> L-Glutamyl-tRNA(Glu). tRNA(Glu) + L-Glutamate + ATP <=> L-Glutamyl-tRNA(Glu) + Diphosphate + AMP (R05578, EC 6.1.1.17). Catalysed by glutamyl-tRNA synthetase: Sterm_3355.
2) L-Glutamyl-tRNA(Glu) <=> (S)-4-Amino-5-oxopentanoate. L-Glutamyl-tRNA(Glu) + NADPH + H+ <=> (S)-4-Amino-5-oxopentanoate + tRNA(Glu) + NADP+ (R04109, EC 1.2.1.70). Catalysed by glutamyl-tRNA reductase: Sterm_1021.
3) (S)-4-Amino-5-oxopentanoate <=> 5-Aminolevulinate. 5-Aminolevulinate <=> (S)-4-Amino-5-oxopentanoate (R02272, EC 5.4.3.8). Catalysed by glutamate-1-semialdehyde 2,1-aminomutase: Sterm_1024.
4) 5-Aminolevulinate <=> Porphobilinogen. 2 5-Aminolevulinate <=> Porphobilinogen + 2 H2O (R00036, EC 4.2.1.24). Catalysed by porphobilinogen synthase: Sterm_1027.
5) Porphobilinogen <=> Hydroxymethylbilane. 4 Porphobilinogen + H2O <=> Hydroxymethylbilane + 4 Ammonia (R00084, EC 2.5.1.61). Catalysed by hydroxymethylbilane synthase: Sterm_1022.
6) Hydroxymethylbilane <=> Uroporphyrinogen III. Hydroxymethylbilane <=> Uroporphyrinogen III + H2O (R03165, EC 4.2.1.75). Catalysed by uroporphyrinogen III methyltransferase / synthase: Sterm_1023.
7) Uroporphyrinogen III <=> Coproporphyrinogen III. Reaction R03197. No gene is listed for this step.
8) Coproporphyrinogen III <=> Protoporphyrinogen IX. Coproporphyrinogen III + 2 S-Adenosyl-L-methionine <=> Protoporphyrinogen IX + 2 CO2 + 2 L-Methionine + 2 5'-Deoxyadenosine (R06895, EC 1.3.98.3). Catalysed by oxygen-independent coproporphyrinogen III oxidase: Sterm_1642.
9) Protoporphyrinogen IX <=> Protoporphyrin. Reaction R03222 or R09489 or R12605. No gene is listed for this step.
10) Protoporphyrin <=> Heme. Reaction R00310. No gene is listed for this step.

[Cobalamin biosynthesis, aerobic, uroporphyrinogen III => precorrin 2 => cobyrinate a,c-diamide (module M00925, partly present)]
1) Uroporphyrinogen III <=> Precorrin 2. Reaction R03194 (Sterm_1023), as in step 1 of module M00924.
2) Precorrin 2 <=> Precorrin 3A. S-Adenosyl-L-methionine + Precorrin 2 <=> S-Adenosyl-L-homocysteine + Precorrin 3A + H+ (R03948, EC 2.1.1.130). Catalysed by precorrin-2/cobalt-factor-2 C20-methyltransferase: Sterm_1012.
3) Precorrin 3A <=> Precorrin 3B. Reaction R05217. No gene is listed for this step.
4) Precorrin 3B <=> Precorrin 4. S-Adenosyl-L-methionine + Precorrin 3B <=> S-Adenosyl-L-homocysteine + Precorrin 4 (R05180, EC 2.1.1.131). Catalysed by precorrin-3B C17-methyltransferase / cobalt-factor III methyltransferase: Sterm_1015.
5) Precorrin 4 <=> Precorrin 5. S-Adenosyl-L-methionine + Precorrin 4 <=> S-Adenosyl-L-homocysteine + Precorrin 5 (R05181, EC 2.1.1.133). Catalysed by precorrin-4/cobalt-precorrin-4 C11-methyltransferase: Sterm_1013.
6) Precorrin 5 <=> Precorrin 6X. Reaction R05219. No gene is listed for this step.
7) Precorrin 6X <=> Precorrin 6Y. Precorrin 6Y + NADP+ <=> Precorrin 6X + NADPH + H+ (R05150, EC 1.3.1.54). Catalysed by precorrin-6A/cobalt-precorrin-6A reductase: Sterm_1028.
8) Precorrin 6Y <=> Precorrin 8X. Reaction R05149. No gene is listed for this step.
9) Precorrin 8X <=> Hydrogenobyrinate (R05177, EC 5.4.99.61). Catalysed by precorrin-8X/cobalt-precorrin-8 methylmutase: Sterm_1008.
10) Hydrogenobyrinate <=> Hydrogenobyrinate a,c diamide. Hydrogenobyrinate + 2 L-Glutamine + 2 ATP + 2 H2O <=> Hydrogenobyrinate a,c diamide + 2 Orthophosphate + 2 L-Glutamate + 2 ADP (R05224, EC 6.3.5.9). Catalysed by cobyrinic acid a,c-diamide synthase: Sterm_1007.
11) Hydrogenobyrinate a,c diamide <=> Cob(II)yrinate a,c diamide. Reaction R05227. No gene is listed for this step.

[Shikimate pathway, phosphoenolpyruvate + erythrose-4P => chorismate (module M00022, partly present)]
1) Phosphoenolpyruvate + D-Erythrose 4-phosphate <=> 2-Dehydro-3-deoxy-D-arabino-heptonate 7-phosphate. Phosphoenolpyruvate + D-Erythrose 4-phosphate + H2O <=> 2-Dehydro-3-deoxy-D-arabino-heptonate 7-phosphate + Orthophosphate (R01826, EC 2.5.1.54). Catalysed by 3-deoxy-7-phosphoheptulonate synthase: Sterm_2427.
2) 2-Dehydro-3-deoxy-D-arabino-heptonate 7-phosphate <=> 3-Dehydroquinate. 2-Dehydro-3-deoxy-D-arabino-heptonate 7-phosphate <=> 3-Dehydroquinate + Orthophosphate (R03083, EC 4.2.3.4). Catalysed by 3-dehydroquinate synthase: Sterm_2424.
3) 3-Dehydroquinate <=> 3-Dehydroshikimate. 3-Dehydroquinate <=> 3-Dehydroshikimate + H2O (R03084, EC 4.2.1.10). Catalysed by 3-dehydroquinate dehydratase II: Sterm_2367.
4) 3-Dehydroshikimate <=> Shikimate. Reaction R02413. No gene is listed for this step.
5) Shikimate <=> Shikimate 3-phosphate. ATP + Shikimate <=> ADP + Shikimate 3-phosphate (R02412, EC 2.7.1.71). Catalysed by shikimate kinase: Sterm_2368.
6) Shikimate 3-phosphate <=> 5-O-(1-Carboxyvinyl)-3-phosphoshikimate. Phosphoenolpyruvate + Shikimate 3-phosphate <=> Orthophosphate + 5-O-(1-Carboxyvinyl)-3-phosphoshikimate (R03460, EC 2.5.1.19). Catalysed by 3-phosphoshikimate 1-carboxyvinyltransferase: Sterm_2423.
7) 5-O-(1-Carboxyvinyl)-3-phosphoshikimate <=> Chorismate. 5-O-(1-Carboxyvinyl)-3-phosphoshikimate <=> Chorismate + Orthophosphate (R01714, EC 4.2.3.5). Catalysed by chorismate synthase: Sterm_2420.

[Pimeloyl-ACP biosynthesis, BioC-BioH pathway, malonyl-ACP => pimeloyl-ACP (module M00572, partly present)]
1) Malonyl-[acyl-carrier protein] <=> Malonyl-[acp] methyl ester. Reaction R09543. No gene is listed for this step.
2) Malonyl-[acp] methyl ester <=> 3-Ketoglutaryl-[acp] methyl ester. Malonyl-[acp] methyl ester + Malonyl-[acyl-carrier protein] <=> 3-Ketoglutaryl-[acp] methyl ester + CO2 + Acyl-carrier protein (R10115, EC 2.3.1.179). Catalysed by 3-oxoacyl-[acyl-carrier-protein] synthase II: Sterm_0299, Sterm_2461.
3) 3-Ketoglutaryl-[acp] methyl ester <=> 3-Hydroxyglutaryl-[acp] methyl ester. 3-Ketoglutaryl-[acp] methyl ester + NADPH + H+ <=> 3-Hydroxyglutaryl-[acp] methyl ester + NADP+ (R10116, EC 1.1.1.100). Catalysed by 3-oxoacyl-[acyl-carrier protein] reductase: Sterm_0032, Sterm_3636.
4) 3-Hydroxyglutaryl-[acp] methyl ester <=> Enoylglutaryl-[acp] methyl ester. 3-Hydroxyglutaryl-[acp] methyl ester <=> Enoylglutaryl-[acp] methyl ester + H2O (R10117, EC 4.2.1.59). Catalysed by 3-hydroxyacyl-[acyl-carrier-protein] dehydratase: Sterm_2353.
5) Enoylglutaryl-[acp] methyl ester <=> Glutaryl-[acp] methyl ester. Reaction R10118. No gene is listed for this step.
6) Glutaryl-[acp] methyl ester <=> 3-Ketopimeloyl-[acp] methyl ester. Glutaryl-[acp] methyl ester + Malonyl-[acyl-carrier protein] <=> 3-Ketopimeloyl-[acp] methyl ester + CO2 + Acyl-carrier protein (R10119, EC 2.3.1.179). Catalysed by 3-oxoacyl-[acyl-carrier-protein] synthase II: Sterm_0299, Sterm_2461.
7) 3-Ketopimeloyl-[acp] methyl ester <=> 3-Hydroxypimeloyl-[acp] methyl ester. 3-Ketopimeloyl-[acp] methyl ester + NADPH + H+ <=> 3-Hydroxypimeloyl-[acp] methyl ester + NADP+ (R10120, EC 1.1.1.100). Catalysed by 3-oxoacyl-[acyl-carrier protein] reductase: Sterm_0032, Sterm_3636.
8) 3-Hydroxypimeloyl-[acp] methyl ester <=> Enoylpimeloyl-[acp] methyl ester. 3-Hydroxypimeloyl-[acp] methyl ester <=> Enoylpimeloyl-[acp] methyl ester + H2O (R10121, EC 4.2.1.59). Catalysed by 3-hydroxyacyl-[acyl-carrier-protein] dehydratase: Sterm_2353.
9) Enoylpimeloyl-[acp] methyl ester <=> Pimeloyl-[acyl-carrier protein] methyl ester. Reaction R10122. No gene is listed for this step.
10) Pimeloyl-[acyl-carrier protein] methyl ester <=> Pimeloyl-[acyl-carrier protein]. Reaction R09725. No gene is listed for this step.

[Adenine ribonucleotide degradation, AMP => Urate (module M00958, partly present)]
1) AMP <=> IMP. Reaction R00181. No gene is listed for this step.
2) IMP <=> Inosine. IMP + H2O <=> Inosine + Orthophosphate (R01126, EC 3.1.3.5). Catalysed by 5'/3'-nucleotidase: Sterm_2692; 5'-nucleotidase / UDP-sugar diphosphatase: Sterm_0320, Sterm_0349.
3) From the substrate of step 1: AMP <=> Adenosine. AMP + H2O <=> Adenosine + Orthophosphate (R00183, EC 3.1.3.5). Catalysed by 5'/3'-nucleotidase: Sterm_2692; 5'-nucleotidase / UDP-sugar diphosphatase: Sterm_0320, Sterm_0349.
4) Adenosine <=> Inosine. Adenosine + H2O <=> Inosine + Ammonia (R01560, EC 3.5.4.4). Catalysed by purine-nucleoside/S-methyl-5'-thioadenosine phosphorylase / adenosine deaminase: Sterm_2437.
5) Inosine <=> Hypoxanthine. Inosine + Orthophosphate <=> Hypoxanthine + alpha-D-Ribose 1-phosphate (R01863, EC 2.4.2.1). Catalysed by purine-nucleoside phosphorylase: Sterm_1783; purine-nucleoside phosphorylase: Sterm_1793; purine-nucleoside/S-methyl-5'-thioadenosine phosphorylase / adenosine deaminase: Sterm_2437.
6) Hypoxanthine <=> Xanthine. Hypoxanthine + NAD+ + H2O <=> Xanthine + NADH + H+ (R01768, EC 1.17.1.4). Catalysed by xanthine dehydrogenase molybdenum-binding subunit: Sterm_2681; xanthine dehydrogenase FAD-binding subunit: Sterm_2680.
7) Xanthine <=> Urate. Xanthine + NAD+ + H2O <=> Urate + NADH + H+ (R02103, EC 1.17.1.4). Catalysed by xanthine dehydrogenase molybdenum-binding subunit: Sterm_2681; xanthine dehydrogenase FAD-binding subunit: Sterm_2680.

[Pyrimidine degradation, uracil => beta-alanine, thymine => 3-aminoisobutanoate (module M00046, partly present)]
1) Uracil <=> 5,6-Dihydrouracil. Reaction R00978 or R00977. No gene is listed for this step.
2) 5,6-Dihydrouracil <=> 3-Ureidopropionate. 5,6-Dihydrouracil + H2O <=> 3-Ureidopropionate (R02269, EC 3.5.2.2). Catalysed by dihydropyrimidinase: Sterm_1684.
3) 3-Ureidopropionate <=> beta-Alanine. 3-Ureidopropionate + H2O <=> beta-Alanine + CO2 + Ammonia (R00905, EC 3.5.1.6). Catalysed by beta-ureidopropionase / N-carbamoyl-L-amino-acid hydrolase: Sterm_2168.
4) New starting compound: Thymine <=> (R)-5,6-Dihydrothymine. Reaction R01415 or R11026. No gene is listed for this step.
5) (R)-5,6-Dihydrothymine <=> (R)-3-Ureidoisobutyrate. (R)-5,6-Dihydrothymine + H2O <=> (R)-3-Ureidoisobutyrate (R03055, EC 3.5.2.2). Catalysed by dihydropyrimidinase: Sterm_1684.
6) (R)-3-Ureidoisobutyrate <=> (R)-3-Amino-2-methylpropanoate. (R)-3-Ureidoisobutyrate + H2O <=> (R)-3-Amino-2-methylpropanoate + CO2 + Ammonia (R04666, EC 3.5.1.6). Catalysed by beta-ureidopropionase / N-carbamoyl-L-amino-acid hydrolase: Sterm_2168.

[Glucuronate degradation, glucuronate => pyruvate + glyceraldehyde-3P (module M00061, partly present)]
1) D-Glucuronate <=> D-Fructuronate (R01482, EC 5.3.1.12). Catalysed by glucuronate isomerase: Sterm_0693.
2) D-Fructuronate <=> D-Mannonate. Reaction R02454. No gene is listed for this step.
3) D-Mannonate <=> 2-Dehydro-3-deoxy-D-gluconate. D-Mannonate <=> 2-Dehydro-3-deoxy-D-gluconate + H2O (R05606, EC 4.2.1.8). Catalysed by mannonate dehydratase: Sterm_4047; mannonate dehydratase: Sterm_0977.
4) 2-Dehydro-3-deoxy-D-gluconate <=> 2-Dehydro-3-deoxy-6-phospho-D-gluconate. Reaction R01541 (Sterm_0674, Sterm_4058), as in step 4 of module M00631.
5) 2-Dehydro-3-deoxy-6-phospho-D-gluconate <=> Pyruvate + D-Glyceraldehyde 3-phosphate. Reaction R05605 (Sterm_0219, Sterm_0946, Sterm_3193, Sterm_4059, Sterm_0677, Sterm_0959, Sterm_3865), as in step 5 of module M00631.

[Molybdenum cofactor biosynthesis, GTP => molybdenum cofactor (module M00880, partly present)]
1) GTP <=> (8S)-3',8-Cyclo-7,8-dihydroguanosine 5'-triphosphate. GTP + S-Adenosyl-L-methionine + Reduced acceptor <=> (8S)-3',8-Cyclo-7,8-dihydroguanosine 5'-triphosphate + 5'-Deoxyadenosine + L-Methionine + Acceptor (R09394, EC 4.1.99.22). Catalysed by GTP 3',8-cyclase: Sterm_1683.
2) (8S)-3',8-Cyclo-7,8-dihydroguanosine 5'-triphosphate <=> Precursor Z. (8S)-3',8-Cyclo-7,8-dihydroguanosine 5'-triphosphate + H2O <=> Precursor Z + Diphosphate (R11372, EC 4.6.1.17). Catalysed by cyclic pyranopterin monophosphate synthase: Sterm_1691.
3) Precursor Z <=> Molybdopterin. Reaction R09395. No gene is listed for this step.
4) Molybdopterin <=> Adenylated molybdopterin. ATP + Molybdopterin <=> Diphosphate + Adenylated molybdopterin (R09726, EC 2.7.7.75). Catalysed by molybdopterin adenylyltransferase: Sterm_1687.
5) Adenylated molybdopterin <=> Molybdoenzyme molybdenum cofactor. Adenylated molybdopterin + Molybdate <=> Molybdoenzyme molybdenum cofactor + AMP + H2O (R09735, EC 2.10.1.1). Catalysed by molybdopterin molybdotransferase: Sterm_1675, Sterm_1676.

[Guanine ribonucleotide degradation, GMP => Urate (module M00959, partly present)]
1) GMP <=> Guanosine. GMP + H2O <=> Guanosine + Orthophosphate (R01227, EC 3.1.3.5). Catalysed by 5'/3'-nucleotidase: Sterm_2692; 5'-nucleotidase / UDP-sugar diphosphatase: Sterm_0320, Sterm_0349.
2) Guanosine <=> Guanine. Guanosine + Orthophosphate <=> Guanine + alpha-D-Ribose 1-phosphate (R02147, EC 2.4.2.1). Catalysed by purine-nucleoside phosphorylase: Sterm_1783; purine-nucleoside phosphorylase: Sterm_1793; purine-nucleoside/S-methyl-5'-thioadenosine phosphorylase / adenosine deaminase: Sterm_2437.
3) Guanine <=> Xanthine. Guanine + H2O <=> Xanthine + Ammonia (R01676, EC 3.5.4.3). Catalysed by guanine deaminase: Sterm_0591.
4) Xanthine <=> Urate. Reaction R02103 (Sterm_2681, Sterm_2680), as in step 7 of module M00958.

[Tyrosine biosynthesis, chorismate => HPP => tyrosine (module M00025, partly present)]
1) Chorismate <=> Prephenate (R01715, EC 5.4.99.5). Catalysed by chorismate mutase / prephenate dehydratase: Sterm_2375.
2) Prephenate <=> 3-(4-Hydroxyphenyl)pyruvate. Prephenate + NAD+ <=> 3-(4-Hydroxyphenyl)pyruvate + CO2 + NADH + H+ (R01728, EC 1.3.1.12). Catalysed by prephenate dehydrogenase: Sterm_2426.
3) 3-(4-Hydroxyphenyl)pyruvate <=> L-Tyrosine. L-Tyrosine + 2-Oxoglutarate <=> 3-(4-Hydroxyphenyl)pyruvate + L-Glutamate (R00734, EC 2.6.1.1, 2.6.1.9). Catalysed by aspartate aminotransferase: Sterm_2238; histidinol-phosphate aminotransferase: Sterm_2176.

[C10-C20 isoprenoid biosynthesis, bacteria (module M00364, partly present)]
1) Dimethylallyl diphosphate + Isopentenyl diphosphate <=> Geranyl diphosphate. Dimethylallyl diphosphate + Isopentenyl diphosphate <=> Diphosphate + Geranyl diphosphate (R01658, EC 2.5.1.1). Catalysed by geranylgeranyl diphosphate synthase, type II: Sterm_2439.
2) Geranyl diphosphate + Isopentenyl diphosphate <=> trans,trans-Farnesyl diphosphate. Geranyl diphosphate + Isopentenyl diphosphate <=> Diphosphate + trans,trans-Farnesyl diphosphate (R02003, EC 2.5.1.10). Catalysed by geranylgeranyl diphosphate synthase, type II: Sterm_2439.
3) trans,trans-Farnesyl diphosphate + Isopentenyl diphosphate <=> Geranylgeranyl diphosphate. trans,trans-Farnesyl diphosphate + Isopentenyl diphosphate <=> Diphosphate + Geranylgeranyl diphosphate (R02061, EC 2.5.1.29). Catalysed by geranylgeranyl diphosphate synthase, type II: Sterm_2439.

[Isoleucine biosynthesis, pyruvate => 2-oxobutanoate (module M00535, partly present)]
1) Pyruvate <=> (R)-2-Methylmalate. Reaction R07399. No gene is listed for this step.
2) (R)-2-Methylmalate <=> 2-Methylmaleate. (R)-2-Methylmalate <=> 2-Methylmaleate + H2O (R03896, EC 4.2.1.35). Catalysed by 3-isopropylmalate/(R)-2-methylmalate dehydratase large subunit: Sterm_0110; 3-isopropylmalate/(R)-2-methylmalate dehydratase small subunit: Sterm_0113.
3) 2-Methylmaleate <=> D-erythro-3-Methylmalate. 2-Methylmaleate + H2O <=> D-erythro-3-Methylmalate (R03898, EC 4.2.1.35). Catalysed by 3-isopropylmalate/(R)-2-methylmalate dehydratase large subunit: Sterm_0110; 3-isopropylmalate/(R)-2-methylmalate dehydratase small subunit: Sterm_0113.
4) D-erythro-3-Methylmalate <=> 2-Oxobutanoate. 2-Oxobutanoate + CO2 + NADH + H+ <=> D-erythro-3-Methylmalate + NAD+ (R00994, EC 1.1.1.85). Catalysed by 3-isopropylmalate dehydrogenase: Sterm_0114.

[Cysteine biosynthesis, methionine => cysteine (module M00609, partly present)]
1) L-Methionine <=> S-Adenosyl-L-methionine. Orthophosphate + Diphosphate + S-Adenosyl-L-methionine <=> ATP + L-Methionine + H2O (R00177, EC 2.5.1.6). Catalysed by S-adenosylmethionine synthetase: Sterm_1727.
2) S-Adenosyl-L-methionine <=> S-Adenosyl-L-homocysteine. Reaction R10404. No gene is listed for this step.
3) S-Adenosyl-L-homocysteine <=> S-Ribosyl-L-homocysteine. S-Adenosyl-L-homocysteine + H2O <=> S-Ribosyl-L-homocysteine + Adenine (R00194, EC 3.2.2.9). Catalysed by adenosylhomocysteine nucleosidase: Sterm_1894, Sterm_2619.
4) S-Ribosyl-L-homocysteine <=> L-Homocysteine. S-Ribosyl-L-homocysteine <=> (S)-4,5-Dihydroxypentane-2,3-dione + L-Homocysteine (R01291, EC 4.4.1.21). Catalysed by S-ribosylhomocysteine lyase: Sterm_0261.
5) L-Homocysteine <=> L-Cystathionine. Reaction R10305. No gene is listed for this step.
6) L-Cystathionine <=> L-Cysteine. Reaction R01001. No gene is listed for this step.

[Glycogen degradation, glycogen => glucose-6P (module M00855, partly present)]
1) Starch <=> D-Glucose 1-phosphate. Starch + Orthophosphate <=> Amylose + D-Glucose 1-phosphate (R02111, EC 2.4.1.1). Catalysed by glycogen phosphorylase: Sterm_1983; 4-alpha-glucanotransferase: Sterm_2811.
